1496.2554.PATRIC.KEGGprot.bhi (csbl/cdifficile_diet_interactions): Lysine biosynthesis
Organism: an organism or community that the file does not name
12 reactions and 35 genes.
The model file names no subsystems; reactions are grouped by the subsystem or pathway that their identifiers have in BiGG, VMH, KEGG or MetaCyc, so a group may be only a fragment of its pathway.
Identifiers like mas:Mahau_2250 are KEGG genes, often of other species, which seem to stand in for this genome's matching genes.

1. 2-Aminoadipic Aminotransferase, EC 2.6.1.39
   2-Oxoglutarate + L-2-Aminoadipate ⇌ L-Glutamate + 2-Oxoadipate  (cytosol)
   Genes: mas:Mahau_2250 or roc:HF520_02675 or dai:Desaci_2415 or cdf:CD630_36640 or cck:Ccar_08480 or aoe:Clos_1183 or dgi:Desgi_0526 or pdc:CDIF630_02666 or cdrk:B9W14_12950

2. N-Succinyl-L-2,6-Diaminoheptanedioate:2-Oxoglutarate Amino-Transferase, EC 2.6.1.17
   2-Oxoglutarate + N-Succinyl-L-2,6-diaminopimelate ⇌ N-Succinyl-L-2-amino-6-oxopimelate + L-Glutamate  (cytosol)
   Genes: cdc:CD196_1901

3. Succinyl-Coa:2,3,4,5-Tetrahydropyridine-2,6-Dicarboxylate N-Succinyltransferase, EC 2.3.1.117
   H2O + Succinyl-CoA + tetrahydrodipicolinate ⇌ N-Succinyl-L-2-amino-6-oxopimelate + CoA  (cytosol)
   Genes: cdf:CD630_32270

4. N-Succinyl-LL-2,6-diaminoheptanedioate amidohydrolase, EC 3.5.1.18
   N-Succinyl-L-2,6-diaminopimelate + H2O ⇌ Succinate + LL-2,6-Diaminopimelate  (cytosol)
   Genes: cdc:CD196_1852 or tli:Tlie_0019 or lacy:A4V08_35160 or jeh:EJN90_09380 or pdc:CDIF630_00257 or bsj:UP17_02535 or puf:UFO1_1051 or cdf:CD630_02910 or plx:CW734_04390 or pub:SAR11_0462

5. N6-Acetyl-LL-2,6-diaminoheptanedioate amidohydrolase, EC 3.5.1.47
   N-acetyl-LL-2,6-diaminopimelate + H2O ⇌ LL-2,6-Diaminopimelate + Acetate  (cytosol)
   Genes: mpz:Marpi_0578 or cdf:CD630_32210

6. DAPE, EC 5.1.1.7
   LL-2,6-Diaminopimelate ⇌ meso-2,6-Diaminopimelate  (cytosol)
   Genes: cdf:CD630_25900

7. Udp-N-Acetylmuramoyl-L-Alanyl-D-Glutamate:(L)-Meso-2,6-Diaminoheptanedioate Gamma-Ligase (Adp-Forming), EC 6.3.2.13
   meso-2,6-Diaminopimelate + ATP + UDP-N-acetylmuramoyl-L-alanyl-D-glutamate → UDP-N-acetylmuramoyl-L-alanyl-D-gamma-glutamyl-meso-2-6-diaminopimelate + ADP + Phosphate + H+  (cytosol)
   Genes: cdc:CD196_2505

8. UDP-N-acetylmuramoyl-L-alanyl-D-glutamyl-meso-2,6-diaminopimeloyl-D-alanyl-D-alanine synthetase, EC 6.3.2.10, 6.3.2.15
   UDP-N-acetylmuramoyl-L-alanyl-D-gamma-glutamyl-meso-2-6-diaminopimelate + ATP + Ala-Ala ⇌ ADP + Phosphate + H+ + UDP-N-acetylmuramoyl-L-alanyl-D-glutamyl-6-carboxy-L-lysyl-D-alanyl- D-alanine  (cytosol)
   Genes: cdf:CD630_26550 or thu:AC731_011185 or dsf:UWK_01734 or halk:CUU95_12670

9. DAP-decarboxylase, EC 4.1.1.20
   H+ + meso-2,6-Diaminopimelate → CO2 + L-Lysine  (cytosol)
   Genes: caer:CSV91_01285 or cdc:CD196_1917 or cdf:CD630_18080

10. (S)-2,3,4,5-tetrahydropyridine-2,6-dicarboxylate:NAD(P)+ oxidoreductase, EC 1.3.1.26
   tetrahydrodipicolinate + NAD ⇌ Dihydrodipicolinate + NADH + H+  (cytosol)
   Genes: cdf:CD630_32260 or cdf:CD630_32290

11. (S)-2,3,4,5-tetrahydropyridine-2,6-dicarboxylate:NAD(P)+ oxidoreductase, EC 1.3.1.26
   NADP + tetrahydrodipicolinate ⇌ NADPH + H+ + Dihydrodipicolinate  (cytosol)
   Genes: cdf:CD630_32260 or cdf:CD630_32290

12. Homocitrate Synthase, EC 2.3.3.14, 4.1.3.21
   H2O + Acetyl-CoA + 2-Oxoglutarate → Homocitrate + CoA + H+  (cytosol)
   Genes: cdf:CD630_08320